beta-Alanine metabolism - Flavobacteriaceae bacterium UJ101
KEGG pathway fbu00410
Organism: Flavobacteriaceae bacterium UJ101 (Prokaryotes > Bacteria > Bacteroidota > unclassified Flavobacteriaceae)
Genes are placed on KEGG's reference pathway by orthology. The organism may not use every step.
Class: Metabolism > Metabolism of other amino acids

Reactions:
* beta-Alanine => Pantothenate. ATP + (R)-Pantoate + beta-Alanine <=> AMP + Diphosphate + Pantothenate (R02473, EC 6.3.2.1). Catalysed by pantoate--beta-alanine ligase: panC (UJ101_01615).
* L-Aspartate => beta-Alanine. L-Aspartate <=> beta-Alanine + CO2 (R00489, EC 4.1.1.11). Catalysed by aspartate 1-decarboxylase: panD (UJ101_01616); tyrosine decarboxylase / aspartate 1-decarboxylase: mfnA|adc (UJ101_00805).
